Path2Models BMID000000140463: Starch and sucrose metabolism
Organism: Ralstonia metallidurans (strain CH34 / ATCC 43123 / DSM 2839)
16 reactions and 19 genes.
The model assigns no subsystems; reactions are grouped by the KEGG pathway of their KEGG reaction, so a group may be only a fragment of its pathway. Arrows are two-way because the pipeline did not curate directions.

reaction | equation | compartment | EC | gene rule | PMID
MNXR35757_i: alpha-D-Glucose 6-phosphate ketol-isomerase | beta-D-fructofuranose 6-phosphate(2-) <=> alpha-D-glucose 6-phosphate(2-) | intracellular | 5.3.1.9 | Rmet_1879 or MetaCyc_GJ5G_1973_MONOMER | -
MNXR34277_i: alpha-D-Glucose 1-phosphate 1,6-phosphomutase | alpha-D-glucose 6-phosphate(2-) <=> alpha-D-glucose 1-phosphate(2-) | intracellular | 5.4.2.10, 5.4.2.2, 5.4.2.5, 5.4.2.6, 5.4.2.8 | Rmet_2716 or MetaCyc_GJ5G_2899_MONOMER | -
MNXR37123_i: UTP:alpha-D-glucose-1-phosphate uridylyltransferase | H(+) + diphosphate(3-) + UDP-D-glucose(2-) <=> H(+) + UTP (3-) + alpha-D-glucose 1-phosphate(2-) | intracellular | 2.7.7.9 | Rmet_2631 or MetaCyc_GJ5G_2806_MONOMER | -
MNXR33815_i: ATP:alpha-D-glucose-1-phosphate adenylyltransferase | H(+) + ATP + alpha-D-glucose 1-phosphate(2-) <=> diphosphate(3-) + ADP-D-glucose | intracellular | 2.7.7.27 | MetaCyc_GJ5G_1895_MONOMER | -
MNXR14890_i: ATP:alpha-D-glucose 6-phosphotransferase | H(+) + alpha-D-glucose 6-phosphate(2-) + ADP <=> ATP + alpha-D-glucose | intracellular | 2.7.1.1, 2.7.1.2 | Rmet_5799 | -
MNXR59493_i: D-Glucoside glucohydrolase | H2O + D-glucoside <=> a primary alcohol + alpha-D-glucose | intracellular | 3.2.1.21 | Rmet_3995 | -
MNXR14892_i: alpha-D-Glucose 6-phosphate phosphohydrolase | H2O + alpha-D-glucose 6-phosphate(2-) <=> phosphate + alpha-D-glucose | intracellular | 3.1.3.9 | Rmet_5799 | -
MNXR59394_i: UDPglucose:D-glucose-6-phosphate 1-alpha-D-glucosyltransferase | H(+) + UDP + alpha,alpha-trehalose 6-phosphate(2-) <=> alpha-D-glucose 6-phosphate(2-) + UDP-D-glucose(2-) | intracellular | 2.4.1.15 | Rmet_0357 or MetaCyc_GJ5G_368_MONOMER | -
MNXR24865_i: UDP-glucose:NAD+ 6-oxidoreductase | H2O + UDP-D-glucose(2-) + 2 NAD(+) <=> 3 H(+) + 2 NADH(2-) + UDP-alpha-D-glucuronate(3-) | intracellular | 1.1.1.22 | Rmet_0726 or MetaCyc_GJ5G_756_MONOMER | -
MNXR5232_i: UDP-D-glucuronate carboxy-lyase (UDP-D-xylose-forming) | H(+) + UDP-alpha-D-glucuronate(3-) <=> CO(2) + UDP-alpha-D-xylose | intracellular | 4.1.1.35 | MetaCyc_GJ5G_5299_MONOMER | -
MNXR59419_i: UDP-glucose:glycogen 4-alpha-D-glucosyltransferase | UDP + Cellulose <=> UDP-D-glucose(2-) + Cellulose | intracellular | 2.4.1.12 | Rmet_1738 or Rmet_2256 | -
MNXR35780_i: 1,4-beta-D-Glucan glucohydrolase | H2O + Cellulose <=> beta-D-glucose + Cellulose | intracellular | 3.2.1.21 | Rmet_3995 | -
MNXR14507_i: cellobiose glucohydrolase | H2O + cellobiose <=> 2 beta-D-glucose | intracellular | 3.2.1.21 | Rmet_3995 | -
MNXR35779_i: 1,4-(1,3;1,4)-beta-D-Glucan 4-glucanohydrolase | H2O + Cellulose <=> cellobiose + Cellulose | intracellular | 3.2.1.4, 3.2.1.91 | Rmet_2251 | -
MNXR5121_i: Trehalose-6-phosphate phosphohydrolase | H2O + alpha,alpha-trehalose 6-phosphate(2-) <=> alpha,alpha-trehalose + phosphate | intracellular | 3.1.3.12 | Rmet_0355 or MetaCyc_GJ5G_366_MONOMER | -
MNXR6562_i: beta-D-Glucose 1-phosphate 1,6-phosphomutase | beta-D-glucose 1-phosphate(2-) <=> beta-D-glucose 6-phosphate(2-) | intracellular | 5.4.2.6 | - | -

Genes: Rmet_1879, MetaCyc_GJ5G_1973_MONOMER, Rmet_2716, MetaCyc_GJ5G_2899_MONOMER, Rmet_5799, Rmet_2631, MetaCyc_GJ5G_2806_MONOMER, Rmet_0726, MetaCyc_GJ5G_756_MONOMER, Rmet_3995, Rmet_2251, Rmet_1738, Rmet_2256, Rmet_0357, MetaCyc_GJ5G_368_MONOMER, Rmet_0355, MetaCyc_GJ5G_366_MONOMER, MetaCyc_GJ5G_1895_MONOMER, MetaCyc_GJ5G_5299_MONOMER